AGORA2 Pseudomonas stutzeri A1501: Aminosugar metabolism
Organism: Pseudomonas stutzeri A1501
9 reactions and 10 genes.
Reactions are grouped by the subsystem they have in other AGORA2 strains.

reaction | equation | compartment | EC | gene rule | PMID
ACNAMS: N-acetylneuraminate synthase | N-acetyl-D-mannosamine + Water + Phosphoenolpyruvate → N-acetylneuraminate + hydrogenphosphate | cytoplasm | 2.5.1.56, 4.1.3.19 | PST_RS19095 | -
CMPSAS: CMP Sialic Acid Synthase | N-acetylneuraminate + CTP → CMP-N-acetyl-beta-neuraminate(2-) + Diphosphate | cytoplasm | 2.7.7.43 | PST_RS19110 | -
GF6PTA: Glutamine-Fructose-6-Phosphate Transaminase | D-Fructose 6-phosphate + L-glutamine → D-Glucosamine 6-phosphate + L-glutamate | cytoplasm | 2.6.1.16 | 379731.5.4175.peg | -
UACMAMAT: beta-1,4-N-acetylmannosaminyltransferase | UDP-N-acetyl-D-mannosamine + Undecaprenyl diphospho N-acetyl-glucosamine ⇌ N-Acetyl-beta-D-mannosaminyl-1,4-N-acetyl-D- glucosaminyldiphosphoundecaprenol + proton + UDP | cytoplasm | 2.4.1.187 | PST_RS12555 | -
UAGDP: UDP-N-Acetylglucosamine Diphosphorylase | N-Acetyl-D-glucosamine 1-phosphate + proton + UTP → Diphosphate + UDP-N-acetyl-alpha-D-glucosamine(2-) | cytoplasm | 2.7.7.23 | 379731.5.4178_5_4.peg | -
UAG4E: UDP-N-Acetylglucosamine 4-Epimerase | UDP-N-acetyl-alpha-D-glucosamine(2-) ⇌ UDP-N-acetyl-D-galactosamine(2-) | cytoplasm | 5.1.3.7 | PST_RS14500 or PST_RS04165 | -
UAGAAT: UDP-N-acetylglucosamine acyltransferase | (R)-3-Hydroxytetradecanoyl-[acyl-carrier protein] + UDP-N-acetyl-alpha-D-glucosamine(2-) ⇌ acyl carrier protein + UDP-3-O-(3-hydroxytetradecanoyl)-N-acetylglucosamine | cytoplasm | 2.3.1.129 | PST_RS07850 | -
UAGCVT_r: UDP-N-acetylglucosamine 1-carboxyvinyltransferase (EC 2.5.1.7) | Phosphoenolpyruvate + UDP-N-acetyl-alpha-D-glucosamine(2-) ⇌ hydrogenphosphate + UDP-N-acetyl-3-O-(1-carboxyvinyl)-D-glucosamine | cytoplasm | 2.5.1.7 | PST_RS05335 | -
UDPGALM: UDPgalactopyranose mutase | UDP-D-galactose(2-) → UDP-D-galacto-1,4-furanose | cytoplasm | 5.4.99.9 | PST_RS14490 | -

Genes: PST_RS19095, PST_RS19110, 379731.5.4175.peg, PST_RS12555, PST_RS14500, PST_RS04165, PST_RS07850, PST_RS05335, 379731.5.4178_5_4.peg, PST_RS14490